One subsystem of AGORA2 Lactobacillus paracasei subsp paracasei Lpp122, a genome-scale metabolic model of Lactobacillus paracasei subsp paracasei Lpp122, version 2.01: 4 reactions and 5 genes.
Reactions are grouped by the subsystem they have in other AGORA2 strains.

- NAD+ + All-trans-Retinol ⇌ H+ + NADH + All-trans-Retinal in the cytoplasm. Retinol Dehydrogenase (All-Trans) (EC 1.1.1.1, 1.1.1.105), encoded by LPP122_RS04375 or LPP122_RS08720.
- All-trans-Retinol ⇌ 11-cis-retinol in the cytoplasm. Retinol Isomerase (11-Cis) (EC 5.2.1.7), encoded by WP_003564269.1.
- Palmitoyl-CoA (n-C16:0CoA) + 11-cis-retinol ⇌ 11-Cis-Retinyl-Palmitate + CoA in the cytoplasm. Long-Chain-Alcohol O-Fatty-Acyltransferase (EC 2.3.1.75, 2.3.1.76, 2.3.1.135), encoded by LPP122_RS06805 or WP_016383597.1.
- Acyl coenzyme A + All-trans-Retinol ⇌ Retinyl Ester + CoA + H+ in the cytoplasm. Acyl-CoA:retinol O-acyltransferase, encoded by WP_016383597.1 or LPP122_RS06805.

Subsystem: Vitamin A metabolism